A KEGG organism pathway
Organism: Massilia sp. YMA4 (Prokaryotes > Bacteria > Betaproteobacteria > Massilia)
Genes are placed on KEGG's reference pathway by orthology. The organism may not use every step.

Reactions:
  L-Tyrosine <=> 3-(4-Hydroxyphenyl)pyruvate. L-Tyrosine + 2-Oxoglutarate <=> 3-(4-Hydroxyphenyl)pyruvate + L-Glutamate (R00734, EC 2.6.1.57, 2.6.1.9). Catalysed by histidinol-phosphate aminotransferase: DPH57_12720, DPH57_20950; aromatic-amino-acid transaminase: DPH57_01055.
  Prephenate => 3-(4-Hydroxyphenyl)pyruvate. Prephenate + NAD+ <=> 3-(4-Hydroxyphenyl)pyruvate + CO2 + NADH + H+ (R01728, EC 1.3.1.12). Catalysed by prephenate dehydrogenase: DPH57_12715.

Name of this pathway: Novobiocin biosynthesis - Massilia sp. YMA4
KEGG pathway masy00401
Class: Metabolism > Biosynthesis of other secondary metabolites
